Ascorbate and aldarate metabolism in Salmonella enterica subsp enterica serovar Montevideo str 4441 H
Subsystem of AGORA2 Salmonella enterica subsp enterica serovar Montevideo str 4441 H, a genome-scale metabolic model of Salmonella enterica subsp enterica serovar Montevideo str 4441 H, version 2.01. It holds 8 reactions and 12 genes.

reaction | equation | compartment | EC | gene rule | PMID
2DDPENTHL: 2-Dehydro-3-deoxy-L-arabinonate hydro-lyase | 2-Dehydro-3-deoxy-L-pentonate => 2,5-Dioxopentanoate + Water | cytosol | 4.2.1.43 | WP_000048160.1 or SEEM41H_RS14420 | -
ASCBPL: L-ascorbate 6-phosphate lactonase | L-ascorbate-6-phosphate + Water => 3-keto-L-gulonate-6-phosphate + proton | cytosol | 3.1.1.- | SEEM41H_RS08615 | -
GALCTD: galactarate dehydratase | D-Galactarate => 5-Dehydro-4-deoxy-D-glucarate + Water | cytosol | 4.2.1.42 | (WP_000739135.1 or SEEM41H_RS05710) or (SEEM41H_RS07170 or WP_000822151.1) | -
GLCRAL: 5-dehydro-4-deoxyglucarate aldolase | 5-Dehydro-4-deoxy-D-glucarate => 2-Hydroxy-3-oxopropanoate + Pyruvate | cytosol | 4.1.2.20 | SEEM41H_RS05715 | -
2DH3DGLCA: 2-dehydro-3-deoxyglucarate aldolase (EC 4.1.2.20) | 2-Hydroxy-3-oxopropanoate + Pyruvate <=> 2-Dehydro-3-deoxy-D-glucarate | cytosol | 4.1.2.20 | SEEM41H_RS05715 | -
GLCRD: glucarate dehydratase | D-glucarate(2-) => 5-Dehydro-4-deoxy-D-glucarate + Water | cytosol | 4.2.1.40 | WP_000107109.1 or WP_001607725.1 or SEEM41H_RS00180 | -
GLCRHL: D-glucarate hydro-lyase | D-glucarate(2-) => 2-Dehydro-3-deoxy-D-glucarate + Water | cytosol | 4.2.1.40 | WP_000107109.1 or WP_001607725.1 or SEEM41H_RS00180 | -
LGCN14LACH: L-Gulono-1,4-lactone lactonohydrolase | L-gulono-1,4-lactone + Water <=> L-gulonate + proton | cytosol | - | WP_000560524.1 | -